One subsystem of 1261071.4 (emmamglass/bacterialvaginosis_interactions), a genome-scale metabolic model of Gardnerella vaginalis JCP8522: 61 reactions and 51 genes.
The model file names no subsystems; reactions are grouped by the subsystem or pathway that their identifiers have in BiGG, VMH, KEGG or MetaCyc, so a group may be only a fragment of its pathway.
The model names genes by KEGG entries, such as abq:ABAZ39_06030. These are probably homologs, not this organism's own genes.

1. Sulfate Adenylyltransferase, EC 2.7.7.4
   PPi + APS -> ATP + Sulfate  (cytosol)
   Genes: abq:ABAZ39_06030 or gak:X907_0578

2. Adenylylsulfate Kinase, EC 2.7.1.25
   ATP + APS <-> 3-phosphoadenylylsulfate + ADP + H+  (cytosol)
   Genes: abq:ABAZ39_06030 or gak:X907_0578

3. P1,P4-Bis(5'-nucleosyl)-tetraphosphate nucleotidohydrolase, EC 3.6.1.17
   XppppX + H2O -> XTP + H+ + XMP  (cytosol)
   Genes: pas:Pars_2202

4. IMP dehydrogenase, EC 1.1.1.205
   IMP + H2O + NAD <-> NADH + H+ + XMP  (cytosol)
   Genes: gvh:HMPREF9231_0768 or gvg:HMPREF0421_20943

5. Gmp Synthetase, EC 6.3.4.1, 6.3.5.2
   ATP + NH3 + XMP -> PPi + AMP + 3 H+ + GMP  (cytosol)
   Genes: gvh:HMPREF9231_0973

6. 5'-AMP nucleotidase, EC 3.1.3.5
   H2O + GMP <-> Phosphate + Guanosine  (cytosol)
   Genes: bih:BIP78_1623

7. Guanosine ribohydrolase, EC 3.2.2.1
   Guanosine + H2O <-> Guanine + beta-D-Ribofuranose  (cytosol)
   Genes: gvh:HMPREF9231_1032 or gvg:HMPREF0421_21146 or gva:HMPREF0424_1044 or bbv:HMPREF9228_1466

8. Diphosphate 5-Phospho-Alpha-D-Ribosyltransferase, EC 2.4.2.22, 2.4.2.7, 2.4.2.8
   Guanine + PRPP -> GMP + PPi + H+  (cytosol)
   Genes: gvh:HMPREF9231_0433 or syf:Synpcc7942_2454 or psl:Psta_3613 or gvg:HMPREF0421_20441 or gvg:HMPREF0421_20854

9. Guanylate Kinase, EC 2.7.4.8
   ATP + H+ + GMP <-> ADP + GDP  (cytosol)
   Genes: gvg:HMPREF0421_20760

10. Inosinase, EC 3.2.2.1, 3.2.2.2
   Inosine + H2O <-> HYXN + beta-D-Ribofuranose  (cytosol)
   Genes: gvh:HMPREF9231_1032 or gvg:HMPREF0421_21146 or gva:HMPREF0424_1044 or bbv:HMPREF9228_1466

11. Hypoxanthine Phosphoribosyltransferase, EC 2.4.2.8
   PRPP + HYXN -> PPi + H+ + IMP  (cytosol)
   Genes: gvg:HMPREF0421_20441

12. 5'-AMP nucleotidase, EC 3.1.3.5, 3.1.3.99
   H2O + IMP <-> Phosphate + Inosine  (cytosol)
   Genes: bih:BIP78_1623

13. ADENYLOSUCCINATE-SYNTHASE-RXN, EC 6.3.4.4
   GTP + L-Aspartate + IMP -> GDP + Phosphate + 2 H+ + Adenylosuccinate  (cytosol)
   Genes: gvh:HMPREF9231_1337

14. 6-N-(1,2-dicarboxyethyl)AMP AMP-lyase, EC 4.3.2.2
   Adenylosuccinate <-> AMP + Fumarate  (cytosol)
   Genes: gvg:HMPREF0421_20644

15. 6-N-(1,2-Dicarboxyethyl)Amp Amp-Lyase, EC 4.3.2.2
   SAICAR <-> Fumarate + AICAR  (cytosol)
   Genes: gvg:HMPREF0421_20644

16. 10-Formyltetrahydrofolate:5'-phosphoribosyl-5-amino-4-, EC 2.1.2.3
   10-Formyltetrahydrofolate + AICAR <-> FAICAR + Tetrahydrofolate  (cytosol)
   Genes: gvh:HMPREF9231_0718

17. Phosphoribosylglycinamide Formyltransferase, EC 2.1.2.2
   10-Formyltetrahydrofolate + GAR <-> H+ + Tetrahydrofolate + N-Formyl-GAR  (cytosol)
   Genes: gvg:HMPREF0421_20872

18. Phosphoribosylformylglycinamidine Synthase, EC 6.3.5.3
   H2O + ATP + L-Glutamine + N-Formyl-GAR -> ADP + Phosphate + L-Glutamate + H+ + 5'-Phosphoribosylformylglycinamidine  (cytosol)
   Genes: gvh:HMPREF9231_0694

19. Phosphoribosylformylglycinamidine Cyclo-Ligase, EC 6.3.3.1
   5'-Phosphoribosylformylglycinamidine + ATP <-> AIR + ADP + Phosphate + H+  (cytosol)
   Genes: clt:CM240_2724 or erm:EYR00_11420 or gva:HMPREF0424_1033

20. 5-Amino-1-(5-Phospho-D-Ribosyl)Imidazole:Carbon-Dioxide Ligase (Adp-Forming), EC 6.3.4.18
   ATP + H2CO3 + AIR -> 5-phosphoribosyl-5-carboxyaminoimidazole + ADP + Phosphate + 2 H+  (cytosol)
   Genes: gvg:HMPREF0421_20882

21. IMP 1,2-hydrolase (decyclizing), EC 2.1.2.3, 3.5.4.10
   FAICAR -> H2O + IMP  (cytosol)
   Genes: gvh:HMPREF9231_0718

22. N-Ribosyladenine Ribohydrolase, EC 3.2.2.1, 3.2.2.7
   H2O + Adenosine <-> Adenine + beta-D-Ribofuranose  (cytosol)
   Genes: gvh:HMPREF9231_1032 or gvg:HMPREF0421_21146 or gva:HMPREF0424_1044 or bbv:HMPREF9228_1466

23. ADENPRIBOSYLTRAN-RXN, EC 2.4.2.7, 2.4.2.8
   PRPP + Adenine -> PPi + AMP + H+  (cytosol)
   Genes: syf:Synpcc7942_2454 or psl:Psta_3613 or gvg:HMPREF0421_20441 or gvg:HMPREF0421_20854

24. Amp Phosphoribohydrolase, EC 3.2.2.4
   H2O + AMP <-> alpha-D-Ribose 5-phosphate + Adenine  (cytosol)
   Genes: prag:EKN56_03970

25. GMP synthase, EC 6.3.5.2
   H2O + ATP + L-Glutamine + XMP -> PPi + AMP + L-Glutamate + 3 H+ + GMP  (cytosol)
   Genes: gvh:HMPREF9231_0973

26. Xanthosine 5'-Phosphate Phosphohydrolase, EC 3.1.3.5
   H2O + XMP -> Phosphate + Xanthosine  (cytosol)
   Genes: bih:BIP78_1623

27. RXN0-363, EC 3.2.2.1, 3.2.2.8
   Xanthosine + H2O <-> D-Ribose + XAN  (cytosol)
   Genes: gvh:HMPREF9231_1032 or gvg:HMPREF0421_21146 or gva:HMPREF0424_1044 or bbv:HMPREF9228_1466

28. Xmp:Pyrophosphate Phosphoribosyltransferase, EC 2.4.2.22, 2.4.2.8
   PRPP + XAN -> XMP + PPi + H+  (cytosol)
   Genes: gvh:HMPREF9231_0433 or gvg:HMPREF0421_20441

29. XTP pyrophosphohydrolase, EC 3.6.1.-, 3.6.1.19, 3.6.1.66
   XTP + H2O -> PPi + 2 H+ + XMP  (cytosol)
   Genes: cst:CLOST_0588 or gvh:HMPREF9231_1158

30. Bis(5'-Nucleosyl)-Tetraphosphatase (Asymmetrical), EC 3.6.1.17
   GppppG + H2O -> GTP + H+ + GMP  (cytosol)
   Genes: pas:Pars_2202

31. APS:ATP adenylyltransferase, EC 2.7.7.53
   ATP + APS -> Sulfate + H+ + AppppA  (cytosol)
   Genes: satk:SA2016_0839

32. P1,P4-Bis(5'-Adenosyl)-Tetraphosphate Adenylohydrolase, EC 3.6.1.17, 3.6.1.61
   AppppA + H2O <-> AMP + ATP + H+  (cytosol)
   Genes: pas:Pars_2202

33. ADP:ATP adenylyltransferase, EC 2.7.7.53
   ATP + ADP -> Phosphate + H+ + AppppA  (cytosol)
   Genes: satk:SA2016_0839

34. Glutamine Ribosylpyrophosphate 5-Phosphate Amidotransferase, EC 2.4.2.14
   H2O + L-Glutamine + PRPP -> PPi + L-Glutamate + H+ + 5-Phosphoribosylamine  (cytosol)
   Genes: gvg:HMPREF0421_20875

35. Phosphoribosylglycinamide Synthetase, EC 6.3.4.13
   Glycine + 5-Phosphoribosylamine + ATP -> GAR + ADP + Phosphate + H+  (cytosol)
   Genes: gvg:HMPREF0421_20877

36. 1-(5'-Phosphoribosyl)-5-Amino-4-Imidazolecarboxamide:Pyrophosphate Phosphoribosyltransferase, EC 2.4.2.7
   5-Amino-4-imidazolecarboxyamide + PRPP -> AICAR + PPi + H+  (cytosol)
   Genes: syf:Synpcc7942_2454 or psl:Psta_3613 or gvg:HMPREF0421_20854

37. 5'-Nucleotidase, EC 3.1.3.5
   H2O + AMP -> Phosphate + Adenosine  (cytosol)
   Genes: bih:BIP78_1623

38. 2'-Deoxyadenosine 5'-monophosphate phosphohydrolase, EC 3.1.3.5
   dAMP + H2O -> Deoxyadenosine + Phosphate  (cytosol)
   Genes: bih:BIP78_1623

39. Adenylate Cyclase, Nucleus, EC 4.6.1.1
   ATP -> cAMP + PPi + H+  (cytosol)
   Genes: lfs:HFV01_24045 or arp:NIES39_A07050 or aba:Acid345_2395 or ter:Tery_3412

40. Guanylate Cyclase, Nucleus, EC 4.6.1.1, 4.6.1.2
   GTP -> cGMP + PPi + H+  (cytosol)
   Genes: lfs:HFV01_24045 or arp:NIES39_A07050 or aba:Acid345_2395 or ter:Tery_3412

41. 2'-Deoxyinosine-5'-triphosphate pyrophosphohydrolase, EC 3.6.1.-, 3.6.1.19
   dITP + H2O -> dIMP + PPi + 2 H+  (cytosol)
   Genes: cst:CLOST_0588 or gvh:HMPREF9231_1158

42. GTP diphosphohydrolase (diphosphate-forming), EC 3.6.1.19, 3.6.1.8
   H2O + GTP -> PPi + 2 H+ + GMP  (cytosol)
   Genes: cst:CLOST_0588 or gvh:HMPREF9231_1158

43. Inosine 5'-triphosphate pyrophosphohydrolase, EC 3.6.1.-, 3.6.1.19, 3.6.1.8
   ITP + H2O -> PPi + 2 H+ + IMP  (cytosol)
   Genes: cst:CLOST_0588 or gvh:HMPREF9231_1158

44. 2'-Deoxyguanosine 5'-diphosphate:oxidized-thioredoxin, EC 1.17.4.1
   GDP + trdrd <-> dGDP + H2O + trdox  (cytosol)
   Genes: jpo:G7058_09485 or gva:HMPREF0424_0176 or gvh:HMPREF9231_0189 or mev:Metev_0772

45. Dgmp Phosphotransferase, EC 2.7.4.12, 2.7.4.8
   ATP + H+ + dGMP <-> ADP + dGDP  (cytosol)
   Genes: gvg:HMPREF0421_20760

46. dATP:pyruvate O2-phosphotransferase, EC 2.7.1.40
   Phosphoenolpyruvate + H+ + dGDP <-> Pyruvate + dGTP  (cytosol)
   Genes: gvg:HMPREF0421_20976

47. GTP:pyruvate 2-O-phosphotransferase, EC 2.7.1.40
   GDP + Phosphoenolpyruvate + H+ <-> Pyruvate + GTP  (cytosol)
   Genes: gvg:HMPREF0421_20976

48. dATP:pyruvate 2-O-phosphotransferase, EC 2.7.1.40
   Phosphoenolpyruvate + H+ + dADP <-> dATP + Pyruvate  (cytosol)
   Genes: gvg:HMPREF0421_20976

49. dGTP triphosphohydrolase, EC 3.1.5.1
   H2O + dGTP <-> Deoxyguanosine + Triphosphate + H+  (cytosol)
   Genes: gvg:HMPREF0421_20910

50. 2'-Deoxyguanosine 5'-triphosphate diphosphohydrolase, EC 3.6.1.-, 3.6.1.19
   H2O + dGTP -> PPi + 2 H+ + dGMP  (cytosol)
   Genes: cst:CLOST_0588 or gvh:HMPREF9231_1158

51. 2'-Deoxyguanosine 5'-monophosphate phosphohydrolase, EC 3.1.3.5
   dGMP + H2O -> Phosphate + Deoxyguanosine  (cytosol)
   Genes: bih:BIP78_1623

52. 2'-Deoxyadenosine 5'-diphosphate:oxidized-thioredoxin, EC 1.17.4.1
   ADP + trdrd <-> dADP + H2O + trdox  (cytosol)
   Genes: jpo:G7058_09485 or gva:HMPREF0424_0176 or gvh:HMPREF9231_0189 or mev:Metev_0772

53. Atp:Damp Phosphotransferase, EC 2.7.4.11, 2.7.4.3
   ATP + H+ + dAMP <-> ADP + dADP  (cytosol)
   Genes: gvg:HMPREF0421_21262

54. Gtp Diphosphokinase, EC 2.7.6.5
   ATP + GTP <-> Guanosine 5'-triphosphate,3'-diphosphate + AMP + 2 H+  (cytosol)
   Genes: gvh:HMPREF9231_0928

55. Guanosine-5'-Triphosphate,3'-Diphosphate Pyrophosphatase, EC 3.6.1.11, 3.6.1.40
   H2O + Guanosine 5'-triphosphate,3'-diphosphate -> Phosphate + H+ + Guanosine 3',5'-bis(diphosphate)  (cytosol)
   Genes: gvg:HMPREF0421_20721

56. Guanosine-3',5'-bis(diphosphate) 3'-pyrophosphohydrolase, EC 3.1.7.2
   Guanosine 3',5'-bis(diphosphate) + H2O -> PPi + GDP  (cytosol)
   Genes: gvh:HMPREF9231_0928

57. Adenylokinase, EC 2.7.4.3
   ATP + AMP + H+ <-> 2 ADP  (cytosol)
   Genes: gvg:HMPREF0421_21262

58. Phosphoribosylaminoimidazole-Succinocarboxamide Synthetase, EC 6.3.2.6
   5'-Phosphoribosyl-4-carboxy-5-aminoimidazole + ATP + L-Aspartate -> ADP + Phosphate + 2 H+ + SAICAR  (cytosol)
   Genes: gvh:HMPREF9231_0695

59. 3.6.4.9-RXN, EC 3.6.1.15, 3.6.1.3, 3.6.1.5
   H2O + ATP -> ADP + Phosphate + H+  (cytosol)
   Genes: ntd:EGO55_16250 or cki:Calkr_2296 or ssm:Spirs_3273

60. 5-carboxyamino-1-(5-phospho-D-ribosyl)imidazole carboxymutase, EC 5.4.99.18
   5'-Phosphoribosyl-4-carboxy-5-aminoimidazole -> 5-phosphoribosyl-5-carboxyaminoimidazole + H+  (cytosol)
   Genes: gvg:HMPREF0421_20883

61. Adp-Ribose Pyrophosphatase, EC 3.6.1.-, 3.6.1.13, 3.6.1.21
   ADPribose + H2O -> AMP + 2 H+ + ribose-5-phosphate  (cytosol)
   Genes: hsc:HVS_09685

Subsystem: Purine metabolism